Generated by homology with MetaCyc database (JunGeng/Microbiota-D3): CDP-diacylglycerol biosynthesis III
Organism: Streptococcus equinus
5 reactions and 5 genes.

1. glycerol-3-phosphate dehydrogenase, EC 1.1.1.94
   glycerone phosphate + NADH-P-OR-NOP + H+ -> sn-glycerol 3-phosphate + NAD(P)+  (system)
   Genes: ACN0NP_RS04050

2. acyl phosphate:glycerol-3-phosphate acyltransferase
   Acyl-Phosphates + sn-glycerol 3-phosphate -> ACYL-SN-GLYCEROL-3P + phosphate  (system)
   Genes: plsY

3. 1-acylglycerol-3-phosphate acyltransferase;lysophosphatidate acyltransferase;acyl-[acp]:1-acyl-sn-glycerol-3-phosphate 2-O-acyltransferase;1-acyl-sn-gylcerol-3-phosphate acyl transferase, EC 2.3.1.51
   Acyl-[acyl-carrier protein] + ACYL-SN-GLYCEROL-3P -> Acyl carrier protein + 1-acyl-2-hexadecenoyl-sn-glycero-3-phosphate  (system)
   Genes: ACN0NP_RS07800

4. phosphate acyltransferase
   Acyl-[acyl-carrier protein] + phosphate <-> Acyl carrier protein + Acyl-Phosphates  (system)
   Genes: WP_027968255.1

5. phosphatidate cytidylyltransferase;CTP:phosphatidate cytidyltransferase;CDP-diacylglycerol synthase, EC 2.7.7.41
   CTP + 1-acyl-2-hexadecenoyl-sn-glycero-3-phosphate + H+ -> CDP-DAG + diphosphate  (system)
   Genes: WP_021141602.1